One subsystem of iGC535_modified_cobra (hicsail/COMETS-web), a genome-scale metabolic model of an organism or community that the file does not name: 3 reactions and 2 genes.
The model file names no subsystems; reactions are grouped by the subsystem or pathway that their identifiers have in BiGG, VMH, KEGG or MetaCyc, so a group may be only a fragment of its pathway.

- Acetyl-CoA + 2-Oxoglutarate + H2O -> Coenzyme A + H+ + 2 Hydroxybutane 1 2 4 tricarboxylate in the cytosol. Homocitrate synthase, encoded by ALW85_RS06875.
- N2-Acetyl-L-ornithine + L-Glutamate <-> N-Acetyl-L-glutamate + Ornithine in the cytosol. Ornithine transacetylase (EC 2.3.1.35), encoded by ALW85_RS11565.
- O-Phospho-L-serine + L-Threonine -> L-Serine + L-Threonine O-3-phosphate in the cytosol. Threonine phosphotransferase, no gene assigned.

Subsystem: Amino Acid Metabolism